Pathway: Metabolic pathways - Glutamicibacter ectropisis (part 3 of 4)
KEGG pathway gey01100
Organism: Glutamicibacter ectropisis (Prokaryotes > Bacteria > Actinomycetota > Glutamicibacter)
The steps and any description are KEGG's general ones. This genome's genes are matched to them by orthology.
Only part of this genome's gene assignments is listed here.

Further reactions:
* Crotonoyl-CoA <=> (S)-3-Hydroxybutanoyl-CoA. (S)-3-Hydroxybutanoyl-CoA <=> Crotonoyl-CoA + H2O (R03026, EC 4.2.1.150). Catalysed by short-chain-enoyl-CoA hydratase: QMQ05_12130.
* Acetoacetyl-CoA <=> Acetyl-CoA. 2 Acetyl-CoA <=> CoA + Acetoacetyl-CoA (R00238, EC 2.3.1.16, 2.3.1.9). Catalysed by acetyl-CoA C-acetyltransferase: QMQ05_07900, QMQ05_09270; acetyl-CoA acyltransferase: QMQ05_09810, QMQ05_10865.
* 3-Oxopropanoate <=> 3-Hydroxypropanoate. 3-Hydroxypropanoate + NADP+ <=> 3-Oxopropanoate + NADPH + H+ (R09289, EC 1.1.1.-). Catalysed by 3-hydroxypropanoate dehydrogenase: QMQ05_16540.
* 3-Oxo-OPC8-CoA <=> OPC6-CoA. OPC6-CoA + Acetyl-CoA <=> CoA + 3-Oxo-OPC8-CoA (R07891, EC 2.3.1.16). Catalysed by acetyl-CoA acyltransferase: QMQ05_09810, QMQ05_10865.
* 3-Oxo-OPC6-CoA <=> OPC4-CoA. OPC4-CoA + Acetyl-CoA <=> CoA + 3-Oxo-OPC6-CoA (R07895, EC 2.3.1.16). Catalysed by acetyl-CoA acyltransferase: QMQ05_09810, QMQ05_10865.
* 3-Oxo-OPC4-CoA <=> (+)-7-Isojasmonic acid CoA. (+)-7-Isojasmonic acid CoA + Acetyl-CoA <=> CoA + 3-Oxo-OPC4-CoA (R07899, EC 2.3.1.16). Catalysed by acetyl-CoA acyltransferase: QMQ05_09810, QMQ05_10865.
* Pyruvate <=> Oxaloacetate. ATP + Pyruvate + HCO3- <=> ADP + Orthophosphate + Oxaloacetate (R00344, EC 6.4.1.1). Catalysed by pyruvate carboxylase: QMQ05_05530.
* 2-Oxoglutarate <=> L-Glutamate. L-Glutamate + NADP+ + H2O <=> 2-Oxoglutarate + Ammonia + NADPH + H+ (R00248, EC 1.4.1.13, 1.4.1.4). Catalysed by glutamate dehydrogenase (NADP+): gdhA (QMQ05_12220); glutamate synthase (NADPH) large chain: gltB (QMQ05_09585).
* GTP <=> Formamidopyrimidine nucleoside triphosphate. GTP + H2O <=> Formamidopyrimidine nucleoside triphosphate (R00428, EC 3.5.4.16). Catalysed by GTP cyclohydrolase IA: folE (QMQ05_00500).
* Formamidopyrimidine nucleoside triphosphate <=> 2,5-Diaminopyrimidine nucleoside triphosphate. Formamidopyrimidine nucleoside triphosphate + H2O <=> 2,5-Diaminopyrimidine nucleoside triphosphate + Formate (R05046, EC 3.5.4.16). Catalysed by GTP cyclohydrolase IA: folE.
* 2,5-Diaminopyrimidine nucleoside triphosphate <=> 2,5-Diamino-6-(5'-triphosphoryl-3',4'-trihydroxy-2'-oxopentyl)-amino-4-oxopyrimidine (R05048, EC 3.5.4.16). Catalysed by GTP cyclohydrolase IA: folE.
* 2,5-Diamino-6-(5'-triphosphoryl-3',4'-trihydroxy-2'-oxopentyl)-amino-4-oxopyrimidine <=> 7,8-Dihydroneopterin 3'-triphosphate. 7,8-Dihydroneopterin 3'-triphosphate + H2O <=> 2,5-Diamino-6-(5'-triphosphoryl-3',4'-trihydroxy-2'-oxopentyl)-amino-4-oxopyrimidine (R04639, EC 3.5.4.16). Catalysed by GTP cyclohydrolase IA: folE.
* 6-(Hydroxymethyl)-7,8-dihydropterin <=> Dihydropteroate. 6-(Hydroxymethyl)-7,8-dihydropterin + 4-Aminobenzoate <=> Dihydropteroate + H2O (R03066, EC 2.5.1.15). Catalysed by dihydropteroate synthase: folP (QMQ05_00505), folP (QMQ05_10375).
* 6-Hydroxymethyl-7,8-dihydropterin diphosphate <=> Dihydropteroate. 6-Hydroxymethyl-7,8-dihydropterin diphosphate + 4-Aminobenzoate <=> Diphosphate + Dihydropteroate (R03067, EC 2.5.1.15). Catalysed by dihydropteroate synthase: folP.
* L-Methionine <=> S-Adenosyl-L-methionine. Orthophosphate + Diphosphate + S-Adenosyl-L-methionine <=> ATP + L-Methionine + H2O (R00177, EC 2.5.1.6). Catalysed by S-adenosylmethionine synthetase: metK (QMQ05_08370).
* 5'-Methylthioadenosine <=> S-Methyl-5-thio-D-ribose 1-phosphate. 5'-Methylthioadenosine + Orthophosphate <=> Adenine + S-Methyl-5-thio-D-ribose 1-phosphate (R01402, EC 2.4.2.28). Catalysed by purine-nucleoside/S-methyl-5'-thioadenosine phosphorylase / adenosine deaminase: pgeF.
* Dolichyl phosphate D-mannose + [Protein]-L-serine <=> (Man)1 (Ser/Thr)1. Dolichyl phosphate D-mannose + [Protein]-L-serine <=> Dolichyl phosphate + G13027 (R07620, EC 2.4.1.109). Catalysed by dolichyl-phosphate-mannose-protein mannosyltransferase: QMQ05_03760.
* 5-Aminopentanoate <=> 5-Oxopentanoate. 5-Aminopentanoate + 2-Oxoglutarate <=> 5-Oxopentanoate + L-Glutamate (R02274, EC 2.6.1.48). Catalysed by 4-aminobutyrate aminotransferase / (S)-3-amino-2-methylpropionate transaminase / 5-aminovalerate transaminase: gabT (QMQ05_11930).
* (S)-2-Hydroxyglutarate <=> 2-Oxoglutarate. (S)-2-Hydroxyglutarate + Quinone <=> 2-Oxoglutarate + Hydroquinone (R12217, EC 1.1.5.13). Catalysed by (S)-2-hydroxyglutarate dehydrogenase: lhgO (QMQ05_06900).
* Isochorismate <=> 2-Succinyl-5-enolpyruvyl-6-hydroxy-3-cyclohexene-1-carboxylate. Isochorismate + 2-Oxoglutarate <=> 2-Succinyl-5-enolpyruvyl-6-hydroxy-3-cyclohexene-1-carboxylate + CO2 (R08165, EC 2.2.1.9). Catalysed by 2-succinyl-5-enolpyruvyl-6-hydroxy-3-cyclohexene-1-carboxylate synthase: menD (QMQ05_11985).
* alpha-D-Glucose 6-phosphate <=> beta-D-Glucose 6-phosphate (R02739, EC 5.3.1.9). Catalysed by glucose-6-phosphate isomerase: QMQ05_09345.
* Glycolate + Oxygen <=> Glyoxylate + Hydrogen peroxide (R00475, EC 1.1.3.15). Catalysed by glycolate dehydrogenase FAD-linked subunit: QMQ05_02680.
* 3-Ketoglutaryl-[acp] methyl ester <=> 3-Hydroxyglutaryl-[acp] methyl ester. 3-Ketoglutaryl-[acp] methyl ester + NADPH + H+ <=> 3-Hydroxyglutaryl-[acp] methyl ester + NADP+ (R10116, EC 1.1.1.100). Catalysed by 3-oxoacyl-[acyl-carrier protein] reductase: QMQ05_07775.
* 3-Ketopimeloyl-[acp] methyl ester <=> 3-Hydroxypimeloyl-[acp] methyl ester. 3-Ketopimeloyl-[acp] methyl ester + NADPH + H+ <=> 3-Hydroxypimeloyl-[acp] methyl ester + NADP+ (R10120, EC 1.1.1.100). Catalysed by 3-oxoacyl-[acyl-carrier protein] reductase: QMQ05_07775.
* GTP <=> 2,5-Diamino-6-(5-phospho-D-ribosylamino)pyrimidin-4(3H)-one. GTP + 4 H2O <=> Formate + 2,5-Diamino-6-(5-phospho-D-ribosylamino)pyrimidin-4(3H)-one + 2 Orthophosphate (R00425, EC 3.5.4.25). Catalysed by 3,4-dihydroxy 2-butanone 4-phosphate synthase / GTP cyclohydrolase II: ribB (QMQ05_09665).
* 2,5-Diamino-6-(5-phospho-D-ribosylamino)pyrimidin-4(3H)-one <=> 5-Amino-6-(5'-phosphoribosylamino)uracil. 2,5-Diamino-6-(5-phospho-D-ribosylamino)pyrimidin-4(3H)-one + H2O <=> 5-Amino-6-(5'-phosphoribosylamino)uracil + Ammonia (R03459, EC 3.5.4.26). Catalysed by diaminohydroxyphosphoribosylaminopyrimidine deaminase / 5-amino-6-(5-phosphoribosylamino)uracil reductase: ribD (QMQ05_09675).
* 5-Amino-6-(5'-phosphoribosylamino)uracil <=> 5-Amino-6-(5'-phospho-D-ribitylamino)uracil. 5-Amino-6-(5'-phospho-D-ribitylamino)uracil + NADP+ <=> 5-Amino-6-(5'-phosphoribosylamino)uracil + NADPH + H+ (R03458, EC 1.1.1.193). Catalysed by diaminohydroxyphosphoribosylaminopyrimidine deaminase / 5-amino-6-(5-phosphoribosylamino)uracil reductase: ribD.
* D-Ribulose 5-phosphate <=> L-3,4-Dihydroxybutan-2-one 4-phosphate. D-Ribulose 5-phosphate <=> L-3,4-Dihydroxybutan-2-one 4-phosphate + Formate (R07281, EC 4.1.99.12). Catalysed by 3,4-dihydroxy 2-butanone 4-phosphate synthase / GTP cyclohydrolase II: ribB.
* UDP-glucose <=> UDP-glucuronate. UDP-glucose + H2O + 2 NAD+ <=> UDP-glucuronate + 2 NADH + 2 H+ (R00286, EC 1.1.1.22). Catalysed by UDPglucose 6-dehydrogenase: QMQ05_11440.
* D-Xylulose <=> D-Xylulose 5-phosphate. ATP + D-Xylulose <=> ADP + D-Xylulose 5-phosphate (R01639, EC 2.7.1.17). Catalysed by xylulokinase: xylB (QMQ05_00885), xylB (QMQ05_01215).
* O-Succinyl-L-homoserine <=> L-Cystathionine. O-Succinyl-L-homoserine + L-Cysteine <=> L-Cystathionine + Succinate (R03260, EC 2.5.1.48). Catalysed by cystathionine gamma-synthase: QMQ05_02605, QMQ05_11890.
* Phenylacetyl-CoA <=> 2-(1,2-Epoxy-1,2-dihydrophenyl)acetyl-CoA. Phenylacetyl-CoA + Oxygen + NADPH + H+ <=> 2-(1,2-Epoxy-1,2-dihydrophenyl)acetyl-CoA + H2O + NADP+ (R09838, EC 1.14.13.149). Catalysed by ring-1,2-phenylacetyl-CoA epoxidase subunit PaaA: paaA (QMQ05_12055); ring-1,2-phenylacetyl-CoA epoxidase subunit PaaB: paaB (QMQ05_12050); ring-1,2-phenylacetyl-CoA epoxidase subunit PaaC: paaC (QMQ05_12045); ring-1,2-phenylacetyl-CoA epoxidase subunit PaaD: paaJ (QMQ05_12040); ring-1,2-phenylacetyl-CoA epoxidase subunit PaaE: paaK (QMQ05_12035).
* 2-Oxepin-2(3H)-ylideneacetyl-CoA <=> 3-Oxo-5,6-dehydrosuberyl-CoA semialdehyde. 2-Oxepin-2(3H)-ylideneacetyl-CoA + H2O <=> 3-Oxo-5,6-dehydrosuberyl-CoA semialdehyde (R09836, EC 3.3.2.12). Catalysed by oxepin-CoA hydrolase / 3-oxo-5,6-dehydrosuberyl-CoA semialdehyde dehydrogenase: paaZ (QMQ05_12110).
* 3-Oxo-5,6-dehydrosuberyl-CoA semialdehyde <=> 3-Oxo-5,6-dehydrosuberyl-CoA. 3-Oxo-5,6-dehydrosuberyl-CoA semialdehyde + NADP+ + H2O <=> 3-Oxo-5,6-dehydrosuberyl-CoA + NADPH + H+ (R09820, EC 1.2.1.91). Catalysed by oxepin-CoA hydrolase / 3-oxo-5,6-dehydrosuberyl-CoA semialdehyde dehydrogenase: paaZ.
* 3-Oxoadipyl-CoA <=> Succinyl-CoA. Succinyl-CoA + Acetyl-CoA <=> CoA + 3-Oxoadipyl-CoA (R00829, EC 2.3.1.16). Catalysed by acetyl-CoA acyltransferase: QMQ05_09810, QMQ05_10865.
* Coproporphyrinogen III <=> Coproporphyrin III. Coproporphyrinogen III + 3 Oxygen <=> Coproporphyrin III + 3 Hydrogen peroxide (R04178, EC 1.3.3.15). Catalysed by protoporphyrinogen/coproporphyrinogen III oxidase: hemG.
* Glycine <=> Iminoglycine. Glycine + Oxygen <=> Iminoglycine + Hydrogen peroxide (R07463, EC 1.4.3.19). Catalysed by glycine oxidase: thiO (QMQ05_10790).
* 4-Methyl-2-oxopentanoate + Thiamin diphosphate <=> 3-Methyl-1-hydroxybutyl-ThPP + CO2 (R07601, EC 1.2.4.4). Catalysed by 2-oxoisovalerate dehydrogenase E1 component subunit alpha: pdhA (QMQ05_04515), pdhA (QMQ05_12020), pdhA (QMQ05_14370).
* 3-Methyl-1-hydroxybutyl-ThPP + Enzyme N6-(lipoyl)lysine <=> [Dihydrolipoyllysine-residue (2-methylpropanoyl)transferase] S-(3-methylbutanoyl)dihydrolipoyllysine + Thiamin diphosphate (R07602, EC 1.2.4.4). Catalysed by 2-oxoisovalerate dehydrogenase E1 component subunit alpha: pdhA.
* 3-Methylcrotonyl-CoA <=> 3-Methylglutaconyl-CoA. ATP + 3-Methylcrotonyl-CoA + HCO3- <=> ADP + Orthophosphate + 3-Methylglutaconyl-CoA (R04138, EC 6.4.1.4). Catalysed by 3-methylcrotonyl-CoA carboxylase beta subunit: QMQ05_15785.
* D-Fructose 6-phosphate <=> D-Mannose 6-phosphate. D-Mannose 6-phosphate <=> D-Fructose 6-phosphate (R00772, EC 5.3.1.8). Catalysed by mannose-6-phosphate isomerase: manA (QMQ05_03690).
* Pyruvate <=> L-Alanine. L-Alanine + 2-Oxoglutarate <=> Pyruvate + L-Glutamate (R00258, EC 2.6.1.2). Catalysed by alanine-synthesizing transaminase: QMQ05_11165.
* Indoleglycerol phosphate <=> Indole. Indoleglycerol phosphate <=> Indole + D-Glyceraldehyde 3-phosphate (R02340, EC 4.2.1.20). Catalysed by tryptophan synthase alpha chain: trpA (QMQ05_09595).
* Nitrite <=> Nitric oxide. Nitric oxide + H2O + Ferricytochrome c <=> Nitrite + Ferrocytochrome c + H+ (R00783, EC 1.7.2.1). Catalysed by nitrite reductase (NO-forming): QMQ05_10340.
* Nitrite <=> Nitric oxide. Nitric oxide + H2O + Oxidized azurin <=> Nitrite + Reduced azurin + H+ (R00785, EC 1.7.2.1). Catalysed by nitrite reductase (NO-forming): QMQ05_10340.
* Acetate <=> Acetyl-CoA. ATP + Acetate + CoA <=> AMP + Diphosphate + Acetyl-CoA (R00235, EC 6.2.1.1). Catalysed by acetyl-CoA synthetase: QMQ05_07360.
* Formate + Tetrahydrofolate <=> 10-Formyltetrahydrofolate. Tetrahydrofolate + Formate + ATP <=> ADP + Orthophosphate + 10-Formyltetrahydrofolate (R00943, EC 6.3.4.3). Catalysed by formate--tetrahydrofolate ligase: QMQ05_03185.
* 2-Oxo-3-hydroxy-4-phosphobutanoate <=> O-Phospho-4-hydroxy-L-threonine. O-Phospho-4-hydroxy-L-threonine + 2-Oxoglutarate <=> 2-Oxo-3-hydroxy-4-phosphobutanoate + L-Glutamate (R05085, EC 2.6.1.52). Catalysed by phosphoserine aminotransferase: serC.
* Thiamin monophosphate <=> Thiamine. Thiamin monophosphate + H2O <=> Thiamine + Orthophosphate (R02135, EC 3.1.3.100). Catalysed by ribosome biogenesis GTPase / thiamine phosphate phosphatase: rsgA (QMQ05_05930).
* 2-trans,6-trans-Farnesal <=> Farnesoic acid. 2-trans,6-trans-Farnesal + NAD+ + H2O <=> Farnesoic acid + NADH + H+ (R08146, EC 1.2.1.3). Catalysed by aldehyde dehydrogenase (NAD+): QMQ05_00370.
* N-Carbamoyl-L-aspartate <=> (S)-Dihydroorotate. (S)-Dihydroorotate + H2O <=> N-Carbamoyl-L-aspartate (R01993, EC 3.5.2.3). Catalysed by dihydroorotase: QMQ05_08415.
* Orotate + 5-Phospho-alpha-D-ribose 1-diphosphate <=> Orotidine 5'-phosphate. Orotidine 5'-phosphate + Diphosphate <=> Orotate + 5-Phospho-alpha-D-ribose 1-diphosphate (R01870, EC 2.4.2.10). Catalysed by orotate phosphoribosyltransferase: pyrE (QMQ05_01050).
* Orotidine 5'-phosphate <=> UMP. Orotidine 5'-phosphate <=> UMP + CO2 (R00965, EC 4.1.1.23). Catalysed by orotidine-5'-phosphate decarboxylase: pyrF (QMQ05_08395).
* Dethiobiotin <=> Biotin. Dethiobiotin + Sulfur donor + 2 S-Adenosyl-L-methionine + 2 e- + 2 H+ <=> Biotin + 2 L-Methionine + 2 5'-Deoxyadenosine (R01078, EC 2.8.1.6). Catalysed by biotin synthase: bioB (QMQ05_04370).
* Urate <=> 5-Hydroxyisourate. Urate + Oxygen + H2O <=> 5-Hydroxyisourate + Hydrogen peroxide (R02106, EC 1.7.3.3). Catalysed by urate oxidase: pucL (QMQ05_16560).
* 5-Hydroxyisourate <=> 5-Hydroxy-2-oxo-4-ureido-2,5-dihydro-1H-imidazole-5-carboxylate. 5-Hydroxyisourate + H2O <=> 5-Hydroxy-2-oxo-4-ureido-2,5-dihydro-1H-imidazole-5-carboxylate (R06601, EC 3.5.2.17). Catalysed by 5-hydroxyisourate hydrolase: uraH (QMQ05_16565).
* (S)-Allantoin <=> Allantoate. (S)-Allantoin + H2O <=> Allantoate (R02425, EC 3.5.2.5). Catalysed by allantoinase: allB (QMQ05_15625).
* L-Threonine <=> 2-Oxobutanoate. L-Threonine <=> 2-Oxobutanoate + Ammonia (R00996, EC 4.3.1.19). Catalysed by threonine dehydratase: ilvA.
* 1-(2-Carboxyphenylamino)-1-deoxy-D-ribulose 5-phosphate <=> Indoleglycerol phosphate. 1-(2-Carboxyphenylamino)-1-deoxy-D-ribulose 5-phosphate <=> Indoleglycerol phosphate + CO2 + H2O (R03508, EC 4.1.1.48). Catalysed by indole-3-glycerol phosphate synthase: trpC (QMQ05_09605).
* Indoleglycerol phosphate <=> L-Tryptophan. L-Serine + Indoleglycerol phosphate <=> L-Tryptophan + D-Glyceraldehyde 3-phosphate + H2O (R02722, EC 4.2.1.20). Catalysed by tryptophan synthase alpha chain: trpA.
* N-Acetylornithine <=> L-Ornithine. N-Acetylornithine + H2O <=> Acetate + L-Ornithine (R00669, EC 3.5.1.16). Catalysed by acetylornithine deacetylase: argE.
* Iminoaspartate <=> Quinolinate. Quinolinate + 2 H2O + Orthophosphate <=> Iminoaspartate + Glycerone phosphate (R04292, EC 2.5.1.72). Catalysed by quinolinate synthase: nadA (QMQ05_06515).
* 3-Oxopropanoate <=> Acetyl-CoA. 3-Oxopropanoate + CoA + NAD+ <=> Acetyl-CoA + CO2 + NADH + H+ (R00705, EC 1.2.1.18, 1.2.1.27). Catalysed by malonate-semialdehyde dehydrogenase (acetylating) / methylmalonate-semialdehyde dehydrogenase: QMQ05_12850.
* 3-Oxopropanoate <=> Acetyl-CoA. 3-Oxopropanoate + CoA + NADP+ <=> Acetyl-CoA + CO2 + NADPH + H+ (R00706, EC 1.2.1.18). Catalysed by malonate-semialdehyde dehydrogenase (acetylating) / methylmalonate-semialdehyde dehydrogenase: QMQ05_12850.
* 2-Hydroxy-5-carboxymethylmuconate semialdehyde <=> 5-Carboxymethyl-2-hydroxymuconate. 2-Hydroxy-5-carboxymethylmuconate semialdehyde + NAD+ + H2O <=> 5-Carboxymethyl-2-hydroxymuconate + NADH + H+ (R04418, EC 1.2.1.60). Catalysed by 5-carboxymethyl-2-hydroxymuconic-semialdehyde dehydrogenase: hpaE (QMQ05_06425).
* GTP <=> (8S)-3',8-Cyclo-7,8-dihydroguanosine 5'-triphosphate. GTP + S-Adenosyl-L-methionine + Reduced acceptor <=> (8S)-3',8-Cyclo-7,8-dihydroguanosine 5'-triphosphate + 5'-Deoxyadenosine + L-Methionine + Acceptor (R09394, EC 4.1.99.22). Catalysed by GTP 3',8-cyclase: moaA (QMQ05_02325).
* (8S)-3',8-Cyclo-7,8-dihydroguanosine 5'-triphosphate <=> Precursor Z. (8S)-3',8-Cyclo-7,8-dihydroguanosine 5'-triphosphate + H2O <=> Precursor Z + Diphosphate (R11372, EC 4.6.1.17). Catalysed by cyclic pyranopterin monophosphate synthase: moaC (QMQ05_02275).
* N4-Acetylaminobutanal <=> 4-Acetamidobutanoate. N4-Acetylaminobutanal + NAD+ + H2O <=> 4-Acetamidobutanoate + NADH + H+ (R05050, EC 1.2.1.3). Catalysed by aldehyde dehydrogenase (NAD+): QMQ05_00370.
* Sulfate <=> Adenylyl sulfate. ATP + Sulfate <=> Diphosphate + Adenylyl sulfate (R00529, EC 2.7.7.4). Catalysed by sulfate adenylyltransferase subunit 2: cysD (QMQ05_09075).
* (R)-2-Methylmalate <=> 2-Methylmaleate. (R)-2-Methylmalate <=> 2-Methylmaleate + H2O (R03896, EC 4.2.1.35). Catalysed by 3-isopropylmalate/(R)-2-methylmalate dehydratase large subunit: leuC; 3-isopropylmalate/(R)-2-methylmalate dehydratase small subunit: leuD.
* 2-Methylmaleate <=> D-erythro-3-Methylmalate. 2-Methylmaleate + H2O <=> D-erythro-3-Methylmalate (R03898, EC 4.2.1.35). Catalysed by 3-isopropylmalate/(R)-2-methylmalate dehydratase large subunit: leuC; 3-isopropylmalate/(R)-2-methylmalate dehydratase small subunit: leuD.
* 2,5-Dioxopentanoate <=> 2-Oxoglutarate. 2,5-Dioxopentanoate + NADP+ + H2O <=> 2-Oxoglutarate + NADPH + H+ (R00264, EC 1.2.1.3). Catalysed by aldehyde dehydrogenase (NAD+): QMQ05_00370.
* (S)-1-Pyrroline-5-carboxylate <=> L-Proline. L-Proline + NAD+ <=> (S)-1-Pyrroline-5-carboxylate + NADH + H+ (R01248, EC 1.5.1.2). Catalysed by pyrroline-5-carboxylate reductase: proC.
* 4-Aminobutanoate <=> Succinate semialdehyde. 4-Aminobutanoate + 2-Oxoglutarate <=> Succinate semialdehyde + L-Glutamate (R01648, EC 2.6.1.19). Catalysed by 4-aminobutyrate aminotransferase / (S)-3-amino-2-methylpropionate transaminase / 5-aminovalerate transaminase: gabT.
* Nitrite <=> Ammonia. Ammonia + 3 NAD+ + 2 H2O <=> Nitrite + 3 NADH + 3 H+ (R00787, EC 1.7.1.15). Catalysed by nitrite reductase (NADH) large subunit: nirB (QMQ05_14455); nitrite reductase (NADH) small subunit: nirD (QMQ05_14450).
* D-Glucose 1-phosphate <=> D-Glucose 6-phosphate (R08639, EC 5.4.2.2). Catalysed by phosphoglucomutase: pgm.
* UDP-N-acetyl-alpha-D-glucosamine <=> UDP-N-acetyl-D-mannosamine (R00420, EC 5.1.3.14). Catalysed by UDP-N-acetylglucosamine 2-epimerase (non-hydrolysing): wecB (QMQ05_07005).
* Hexadecanoic acid <=> Palmitoyl-CoA. ATP + Hexadecanoic acid + CoA <=> AMP + Palmitoyl-CoA + Diphosphate (R01280, EC 6.2.1.3). Catalysed by long-chain-fatty-acid---CoA ligase: QMQ05_03755, QMQ05_05540, QMQ05_14240.
* Plastoquinol + Oxidized plastocyanin => Plastoquinone + Reduced plastocyanin. Plastoquinol + 2 Oxidized plastocyanin + 2 H+ <=> Plastoquinone + 2 Reduced plastocyanin + 4 H+ (R03817, EC 7.1.1.6). Catalysed by cytochrome b6-f complex iron-sulfur subunit: QMQ05_09820.
* D-Ribose 5-phosphate + D-Glyceraldehyde 3-phosphate + L-Glutamine <=> Pyridoxal phosphate. D-Ribose 5-phosphate + D-Glyceraldehyde 3-phosphate + L-Glutamine <=> Pyridoxal phosphate + L-Glutamate + 3 H2O + Orthophosphate (R10089, EC 4.3.3.6). Catalysed by pyridoxal 5'-phosphate synthase pdxS subunit: pdxS (QMQ05_08615); pyridoxal 5'-phosphate synthase pdxT subunit: pdxT (QMQ05_08580).
* 2-Oxoadipate <=> Glutaryl-CoA. 2-Oxoadipate + CoA + NAD+ <=> Glutaryl-CoA + CO2 + NADH + H+ (R01933, EC 1.2.1.-). Catalysed by dihydrolipoyl dehydrogenase: lpdA.
* 3-Oxostearoyl-[acp] <=> (3R)-3-Hydroxyoctadecanoyl-[acyl-carrier protein]. 3-Oxostearoyl-[acp] + NADPH + H+ <=> (3R)-3-Hydroxyoctadecanoyl-[acyl-carrier protein] + NADP+ (R07763, EC 1.1.1.100). Catalysed by 3-oxoacyl-[acyl-carrier protein] reductase: QMQ05_07775.
* Retinol <=> Retinal. Retinol + NAD+ <=> Retinal + NADH + H+ (R02124, EC 1.1.1.1). Catalysed by alcohol dehydrogenase, propanol-preferring: adhP (QMQ05_00770).
* CoA <=> Acyl-carrier protein. CoA + Apo-[acyl-carrier protein] <=> Adenosine 3',5'-bisphosphate + Acyl-carrier protein (R01625, EC 2.7.8.7). Catalysed by enterobactin synthetase component D / holo-[acyl-carrier protein] synthase: QMQ05_05230.
* Acetoacetyl-CoA <=> Acetoacetate. Succinyl-CoA + Acetoacetate <=> Succinate + Acetoacetyl-CoA (R00410, EC 2.8.3.5). Catalysed by 3-oxoacid CoA-transferase subunit A: QMQ05_14275.
* 3-Oxopropanoate <=> beta-Alanine. beta-Alanine + 2-Oxoglutarate <=> 3-Oxopropanoate + L-Glutamate (R00908, EC 2.6.1.19). Catalysed by 4-aminobutyrate aminotransferase / (S)-3-amino-2-methylpropionate transaminase / 5-aminovalerate transaminase: gabT.
* Propanoyl-CoA <=> 2-Methylacetoacetyl-CoA. Propanoyl-CoA + Acetyl-CoA <=> CoA + 2-Methylacetoacetyl-CoA (R00927, EC 2.3.1.16). Catalysed by acetyl-CoA acyltransferase: QMQ05_09810, QMQ05_10865.
* 2,5-Dichloro-4-oxohex-2-enedioate <=> 2,5-Dichloro-carboxymethylenebut-2-en-4-olide. 2,5-Dichloro-carboxymethylenebut-2-en-4-olide + H2O <=> 2,5-Dichloro-4-oxohex-2-enedioate (R06835, EC 3.1.1.45). Catalysed by carboxymethylenebutenolidase: QMQ05_00180.
* L-Glutamate <=> L-Glutamine. L-Glutamine + H2O <=> L-Glutamate + Ammonia (R00256, EC 3.5.1.2, 6.3.5.5). Catalysed by glutaminase: glsA (QMQ05_14700); carbamoyl-phosphate synthase large subunit: carB; carbamoyl-phosphate synthase small subunit: carA; phosphoribosylformylglycinamidine synthase subunit PurQ / glutaminase: purQ.
* L-Glutamate <=> D-Glutamate (R00260, EC 5.1.1.3). Catalysed by glutamate racemase: murI (QMQ05_06250).
* 2-Oxoglutarate <=> L-Glutamate. 2 L-Glutamate + NADP+ <=> L-Glutamine + 2-Oxoglutarate + NADPH + H+ (R00114, EC 1.4.1.13). Catalysed by glutamate synthase (NADPH) large chain: gltB.
* 2-Oxoglutarate <=> L-Glutamate. L-Glutamate + NAD+ + H2O <=> 2-Oxoglutarate + Ammonia + NADH + H+ (R00243, EC 1.4.1.2). Catalysed by glutamate dehydrogenase: QMQ05_10240.
* Glyoxylate <=> 2-Hydroxy-3-oxopropanoate. 2 Glyoxylate <=> 2-Hydroxy-3-oxopropanoate + CO2 (R00013, EC 4.1.1.47). Catalysed by tartronate-semialdehyde synthase: gcl (QMQ05_15630).
* Glyoxylate <=> Glycolate. Glycolate + Acceptor <=> Glyoxylate + Reduced acceptor (R00476, EC 1.1.99.14). Catalysed by glycolate dehydrogenase FAD-linked subunit: QMQ05_02680.
* Pyridoxine <=> Pyridoxine phosphate. ATP + Pyridoxine <=> ADP + Pyridoxine phosphate (R01909, EC 2.7.1.35). Catalysed by pyridoxine kinase: thiD (QMQ05_02055).
* Hydroxypyruvate <=> 2-Hydroxy-3-oxopropanoate (R01394, EC 5.3.1.22). Catalysed by hydroxypyruvate isomerase: QMQ05_15640.
* L-Threonine <=> L-2-Amino-3-oxobutanoic acid. L-Threonine + NAD+ <=> L-2-Amino-3-oxobutanoic acid + NADH + H+ (R01465, EC 1.1.1.103). Catalysed by threonine 3-dehydrogenase: tdh (QMQ05_04180).
* Acetate <=> Acetyl adenylate. ATP + Acetate <=> Diphosphate + Acetyl adenylate (R00316, EC 6.2.1.1). Catalysed by acetyl-CoA synthetase: QMQ05_07360.
* Acetyl adenylate <=> Acetyl-CoA. Acetyl adenylate + CoA <=> AMP + Acetyl-CoA (R00236, EC 6.2.1.1). Catalysed by acetyl-CoA synthetase: QMQ05_07360.
* Acetaldehyde <=> Acetate. Acetaldehyde + NAD+ + H2O <=> Acetate + NADH + H+ (R00710, EC 1.2.1.3). Catalysed by aldehyde dehydrogenase (NAD+): QMQ05_00370.
* Pyruvate <=> Acetyl-CoA. Pyruvate + CoA + NAD+ <=> Acetyl-CoA + CO2 + NADH + H+ (R00209, EC 1.2.1.104). Catalysed by pyruvate dehydrogenase E1 component: aceE (QMQ05_07515); dihydrolipoyl dehydrogenase: lpdA; pyruvate dehydrogenase E2 component (dihydrolipoyllysine-residue acetyltransferase): sucB (QMQ05_10025).
* Pyruvate <=> Acetate. Pyruvate + Ubiquinone + H2O <=> Acetate + Ubiquinol + CO2 (R03145, EC 1.2.5.1). Catalysed by pyruvate dehydrogenase (quinone): poxB (QMQ05_08760).
* Phosphoenolpyruvate <=> Pyruvate. Nucleoside triphosphate + Pyruvate <=> NDP + Phosphoenolpyruvate (R02320, EC 2.7.1.40). Catalysed by pyruvate kinase: pyk.
* 2-Oxoglutarate <=> Succinyl-CoA. 2-Oxoglutarate + CoA + NAD+ <=> Succinyl-CoA + CO2 + NADH + H+ (R08549, EC 1.2.1.105). Catalysed by dihydrolipoyl dehydrogenase: lpdA.
* D-Glutamate <=> D-Glutamine. D-Glutamine + H2O <=> D-Glutamate + Ammonia (R01579, EC 3.5.1.2). Catalysed by glutaminase: glsA; phosphoribosylformylglycinamidine synthase subunit PurQ / glutaminase: purQ.
* (S)-3-Hydroxyisobutyrate <=> (S)-Methylmalonate semialdehyde. (S)-3-Hydroxyisobutyrate + NAD+ <=> (S)-Methylmalonate semialdehyde + NADH + H+ (R05066, EC 1.1.1.31). Catalysed by 3-hydroxyisobutyrate dehydrogenase: mmsB (QMQ05_01010), mmsB (QMQ05_13410).
* (S)-Methylmalonate semialdehyde <=> Propanoyl-CoA. (S)-Methylmalonate semialdehyde + CoA + NAD+ <=> Propanoyl-CoA + CO2 + NADH + H+ (R00935, EC 1.2.1.27). Catalysed by malonate-semialdehyde dehydrogenase (acetylating) / methylmalonate-semialdehyde dehydrogenase: QMQ05_12850.
* (S)-Methylmalonate semialdehyde <=> Methylmalonate. (S)-Methylmalonate semialdehyde + NAD+ + H2O <=> Methylmalonate + NADH + H+ (R03869, EC 1.2.1.3). Catalysed by aldehyde dehydrogenase (NAD+): QMQ05_00370.
* (S)-Methylmalonate semialdehyde <=> L-3-Aminoisobutanoate. L-3-Aminoisobutanoate + 2-Oxoglutarate <=> (S)-Methylmalonate semialdehyde + L-Glutamate (R04188, EC 2.6.1.22). Catalysed by 4-aminobutyrate aminotransferase / (S)-3-amino-2-methylpropionate transaminase / 5-aminovalerate transaminase: gabT.
* 2-Phenylacetamide <=> Phenylacetic acid. 2-Phenylacetamide + H2O <=> Phenylacetic acid + Ammonia (R02540, EC 3.5.1.4). Catalysed by amidase: QMQ05_00415.
* L-Phenylalanine <=> 2-Phenylacetamide. L-Phenylalanine + Oxygen <=> 2-Phenylacetamide + CO2 (R00698, EC 1.11.1.21). Catalysed by catalase-peroxidase: katG (QMQ05_01560).
* 4-Coumaryl alcohol <=> p-Hydroxyphenyl lignin (R04007, EC 1.11.1.21). Catalysed by catalase-peroxidase: katG.
* Coniferyl alcohol <=> Guaiacyl lignin (R02596, EC 1.11.1.21). Catalysed by catalase-peroxidase: katG.
* Sinapyl alcohol <=> Syringyl lignin (R03919, EC 1.11.1.21). Catalysed by catalase-peroxidase: katG.
* Itaconate <=> Itaconyl-CoA. ATP + Itaconate + CoA <=> ADP + Orthophosphate + Itaconyl-CoA (R02404, EC 6.2.1.5). Catalysed by succinyl-CoA synthetase alpha subunit: sucD; succinyl-CoA synthetase beta subunit: sucC.
* 2-Deoxy-5-keto-D-gluconic acid 6-phosphate <=> 2-Deoxy-5-keto-D-gluconic acid. 2-Deoxy-5-keto-D-gluconic acid + ATP <=> 2-Deoxy-5-keto-D-gluconic acid 6-phosphate + ADP (R05661, EC 2.7.1.92). Catalysed by 5-dehydro-2-deoxygluconokinase: iolC (QMQ05_16520).
* D-Fructose 6-phosphate <=> D-Fructose 1,6-bisphosphate. Diphosphate + D-Fructose 6-phosphate <=> Orthophosphate + D-Fructose 1,6-bisphosphate (R00764, EC 2.7.1.90). Catalysed by ATP-dependent phosphofructokinase / diphosphate-dependent phosphofructokinase: QMQ05_11755.
* GTP <=> Guanosine 3'-diphosphate 5'-triphosphate. ATP + GTP <=> AMP + Guanosine 3'-diphosphate 5'-triphosphate (R00429, EC 2.7.6.5). Catalysed by GTP diphosphokinase / guanosine-3',5'-bis(diphosphate) 3'-diphosphatase: QMQ05_08540.
* Guanosine 3',5'-bis(diphosphate) <=> GDP. Guanosine 3',5'-bis(diphosphate) + H2O <=> GDP + Diphosphate (R00336, EC 3.1.7.2). Catalysed by GTP diphosphokinase / guanosine-3',5'-bis(diphosphate) 3'-diphosphatase: QMQ05_08540.
* GDP <=> GTP. GTP + Pyruvate <=> GDP + Phosphoenolpyruvate (R00430, EC 2.7.1.40). Catalysed by pyruvate kinase: pyk.
* Guanine <=> GMP. GMP + Diphosphate <=> Guanine + 5-Phospho-alpha-D-ribose 1-diphosphate (R01229, EC 2.4.2.8). Catalysed by hypoxanthine phosphoribosyltransferase: hpt (QMQ05_00490).
* Xanthine <=> Xanthosine 5'-phosphate. Xanthosine 5'-phosphate + Diphosphate <=> Xanthine + 5-Phospho-alpha-D-ribose 1-diphosphate (R02142, EC 2.4.2.8). Catalysed by hypoxanthine phosphoribosyltransferase: hpt.
* Xanthosine 5'-phosphate <=> Xanthosine. Xanthosine 5'-phosphate + H2O <=> Xanthosine + Orthophosphate (R02719, EC 3.1.3.5). Catalysed by 5'-nucleotidase: QMQ05_01690.
* dGTP <=> dGMP. dGTP + H2O <=> dGMP + Diphosphate (R01855, EC 3.6.1.-). Catalysed by XTP/dITP diphosphohydrolase: rdgB (QMQ05_06265).
* Deoxyguanosine <=> dGMP. dGMP + H2O <=> Deoxyguanosine + Orthophosphate (R01968, EC 3.1.3.5). Catalysed by 5'-nucleotidase: QMQ05_01690.
* Tetrahydrofolate <=> 10-Formyltetrahydrofolate. 10-Formyltetrahydrofolate + H2O <=> Formate + Tetrahydrofolate (R00944, EC 3.5.1.10). Catalysed by formyltetrahydrofolate deformylase: purU (QMQ05_03370), purU (QMQ05_15375).
* Tetrahydrofolate <=> 10-Formyltetrahydrofolate. L-Methionyl-tRNA + 10-Formyltetrahydrofolate <=> Tetrahydrofolate + N-Formylmethionyl-tRNA (R03940, EC 2.1.2.9). Catalysed by methionyl-tRNA formyltransferase: fmt (QMQ05_09695).
* Tetrahydrofolate <=> 5,10-Methenyltetrahydrofolate. 5'-Phosphoribosylglycinamide + 5,10-Methenyltetrahydrofolate + H2O <=> 5'-Phosphoribosyl-N-formylglycinamide + Tetrahydrofolate (R04326, EC 2.1.2.2). Catalysed by phosphoribosylglycinamide formyltransferase 1: purN.
